Cardiolipin Biosynthesis CL(10:0/22:0/i-22:0/a-25:0) (SMP0179124)

Organism: Homo sapiens
Category: Metabolite Pathway / Metabolic

Summary
Cardiolipin (CL) is an important component of the inner mitochondrial membrane where it constitutes about 20% of the total lipid composition. It is essential for the optimal function of numerous enzymes that are involved in mitochondrial energy metabolism (Wikipedia). Cardiolipin biosynthesis occurs mainly in the mitochondria, but there also exists an alternative synthesis route for CDP-diacylglycerol that takes place in the endoplasmic reticulum. This second route may supplement this pathway. All membrane-localized enzymes are coloured dark green in the image. First, dihydroxyacetone phosphate (or glycerone phosphate) from glycolysis is used by the cytosolic enzyme glycerol-3-phosphate dehydrogenase [NAD(+)] to synthesize sn-glycerol 3-phosphate. Second, the mitochondrial outer membrane enzyme glycerol-3-phosphate acyltransferase esterifies an acyl-group to the sn-1 position of sn-glycerol 3-phosphate to form 1-acyl-sn-glycerol 3-phosphate (lysophosphatidic acid or LPA). Third, the enzyme 1-acyl-sn-glycerol-3-phosphate acyltransferase converts LPA into phosphatidic acid (PA or 1,2-diacyl-sn-glycerol 3-phosphate) by esterifying an acyl-group to the sn-2 position of the glycerol backbone. PA is then transferred to the inner mitochondrial membrane to continue cardiolipin synthesis. Fourth, magnesium-dependent phosphatidate cytidylyltransferase catalyzes the conversion of PA into CDP-diacylglycerol. Fifth, CDP-diacylglycerol--glycerol-3-phosphate 3-phosphatidyltransferase synthesizes phosphatidylglycerophosphate (PGP). Sixth, phosphatidylglycerophosphatase and protein-tyrosine phosphatase dephosphorylates PGP to form phosphatidylglycerol (PG). Last, cardiolipin synthase catalyzes the synthesis of cardiolipin by transferring a phosphatidyl group from a second CDP-diacylglycerol to PG. It requires a divalent metal cation cofactor.

References
PMID 16678169, PMID 21173190, PMID 22409430, PMID 16460752, PMID 24549054, PMID 7772607, PMID 14702039, PMID 17974005